Cardiolipin Biosynthesis CL(18:1(9Z)/22:5(4Z,7Z,10Z,13Z,16Z)/14:0/22:5(7Z,10Z,13Z,16Z,19Z)) (SMP0293362, PW298988)

Organism: Mus musculus
Category: Metabolite Pathway / Metabolic
Propagated by homology from PW217616

Reactions among these elements
1. Dihydroxyacetone phosphate + NADH => Glycerol 3-phosphate + NAD; catalyst: Glycerol-3-phosphate dehydrogenase [NAD(+)], cytoplasmic (Gpd1)
2. Oleoyl-CoA + Glycerol 3-phosphate => Coenzyme A + LysoPA(18:1(9Z)/0:0); catalyst: Glycerol-3-phosphate acyltransferase (Gpam), glycerol-3-phosphate acyltransferase
3. LysoPA(18:1(9Z)/0:0) + Osbondoyl-CoA => PA(18:1(9Z)/22:5(4Z,7Z,10Z,13Z,16Z)) + Coenzyme A; catalyst: 1-Acyl-sn-glycerol-3-phosphate acyltransferase epsilon (Agpat5)
4. Cytidine triphosphate + PA(18:1(9Z)/22:5(4Z,7Z,10Z,13Z,16Z)) => Pyrophosphate + CDP-DG(18:1(9Z)/22:5(4Z,7Z,10Z,13Z,16Z)); catalyst: Phosphatidate cytidylyltransferase 2 (Cds2)
5. CDP-DG(18:1(9Z)/22:5(4Z,7Z,10Z,13Z,16Z)) + Glycerol 3-phosphate => PGP(18:1(9Z)/22:5(4Z,7Z,10Z,13Z,16Z)) + Cytidine monophosphate; catalyst: CDP-diacylglycerol--glycerol-3-phosphate 3-phosphatidyltransferase, mitochondrial (Pgs1)

Proteins
Glycerol-3-phosphate dehydrogenase [NAD(+)], cytoplasmic (Gpd1, P13707); Glycerol-3-phosphate dehydrogenase [NAD(+)], cytoplasmic (Gpd1, Q5DTS5); 1-Acyl-sn-glycerol-3-phosphate acyltransferase epsilon (Agpat5, Q9D1E8); 1-acyl-sn-glycerol-3-phosphate acyltransferase epsilon (Agpat5, Q8CGN6); Phosphatidate cytidylyltransferase 2 (Cds2, Q99L43); Phosphatidate cytidylyltransferase 2 (Cds2, Q6NSU1); CDP-diacylglycerol--glycerol-3-phosphate 3-phosphatidyltransferase, mitochondrial (Pgs1, Q8BHF7); CDP-diacylglycerol--glycerol-3-phosphate 3-phosphatidyltransferase, mitochondrial (Pgs1, Q8R4R7); Phosphatidylglycerophosphatase and protein-tyrosine phosphatase 1 (Ptpmt1, Q66GT5); Phosphatidylglycerophosphatase and protein-tyrosine phosphatase 1 (Ptpmt1, Q9D622); Glycerol-3-phosphate acyltransferase; Cardiolipin synthase

Genes in the diagram
Gpam, Crls1

Metabolites
CDP-DG(18:1(9Z)/22:5(4Z,7Z,10Z,13Z,16Z)); Coenzyme A; Cytidine monophosphate; Cytidine triphosphate; Dihydroxyacetone phosphate; Glycerol 3-phosphate; Hydrogen Ion; LysoPA(18:1(9Z)/0:0); NAD; NADH; Oleoyl-CoA; Osbondoyl-CoA; PA(18:1(9Z)/22:5(4Z,7Z,10Z,13Z,16Z)); PG(16:0/16:0); PGP(18:1(9Z)/22:5(4Z,7Z,10Z,13Z,16Z)); Phosphate; Pyrophosphate; Water

Summary
Cardiolipin (CL) is an important component of the inner mitochondrial membrane where it constitutes about 20% of the total lipid composition. It is essential for the optimal function of numerous enzymes that are involved in mitochondrial energy metabolism (Wikipedia). Cardiolipin biosynthesis occurs mainly in the mitochondria, but there also exists an alternative synthesis route for CDP-diacylglycerol that takes place in the endoplasmic reticulum. This second route may supplement this pathway. All membrane-localized enzymes are coloured dark green in the image. First, dihydroxyacetone phosphate (or glycerone phosphate) from glycolysis is used by the cytosolic enzyme glycerol-3-phosphate dehydrogenase [NAD(+)] to synthesize sn-glycerol 3-phosphate. Second, the mitochondrial outer membrane enzyme glycerol-3-phosphate acyltransferase esterifies an acyl-group to the sn-1 position of sn-glycerol 3-phosphate to form 1-acyl-sn-glycerol 3-phosphate (lysophosphatidic acid or LPA). Third, the enzyme 1-acyl-sn-glycerol-3-phosphate acyltransferase converts LPA into phosphatidic acid (PA or 1,2-diacyl-sn-glycerol 3-phosphate) by esterifying an acyl-group to the sn-2 position of the glycerol backbone. PA is then transferred to the inner mitochondrial membrane to continue cardiolipin synthesis. Fourth, magnesium-dependent phosphatidate cytidylyltransferase catalyzes the conversion of PA into CDP-diacylglycerol. Fifth, CDP-diacylglycerol--glycerol-3-phosphate 3-phosphatidyltransferase synthesizes phosphatidylglycerophosphate (PGP). Sixth, phosphatidylglycerophosphatase and protein-tyrosine phosphatase dephosphorylates PGP to form phosphatidylglycerol (PG). Last, cardiolipin synthase catalyzes the synthesis of cardiolipin by transferring a phosphatidyl group from a second CDP-diacylglycerol to PG. It requires a divalent metal cation cofactor.

References
PMID 3027100, PMID 3755721, PMID 3015943, PMID 1721057, PMID 16682971, PMID 16141072